Reactions with no subsystem in Acidaminococcus fermentans DSM 20731 (part 1 of 2)
Subsystem of . (ModelSEED/MicrobiomeNotebooks), a genome-scale metabolic model of Acidaminococcus fermentans DSM 20731. It holds 214 reactions and 174 genes.

1. FACOAL160(ISO), EC 6.2.1.3
   ATP + CoA + fa6 => PPi + AMP + fa6coa  (cytosol)
   Genes: KEEIED_01970 or KEEIED_04365

2. [Acyl-carrier-protein] acetyltransferase
   CoA + Myristoyl-ACP <=> Myristoyl-CoA + ACP  (cytosol)
   Genes: KEEIED_07055

3. acyl-[acyl-carrier-protein] synthetase  (n-C16:1), EC 6.2.1.20
   ATP + ACP + hexadecenoate => PPi + AMP + 2 H+ + Hexadecenoyl-ACP  (cytosol)
   Genes: KEEIED_07045

4. laurate-[acyl-carrier-protein] ligase, EC 6.2.1.20
   ATP + ddca + ACP => PPi + AMP + H+ + Dodecanoyl-ACP  (cytosol)
   Genes: KEEIED_07045

5. glycerol-3-phosphate acyltransferase (C12:0), EC 2.3.1.15
   Glycerol-3-phosphate + Dodecanoyl-ACP => ACP + 1-dodecanoyl-sn-glycerol 3-phosphate  (cytosol)
   Genes: KEEIED_07045

6. acyl-[acyl-carrier-protein] synthetase  (n-C14:1), EC 6.2.1.20
   ATP + ACP + tetradecenoate => PPi + AMP + 2 H+ + Tetradecenoyl-ACP  (cytosol)
   Genes: KEEIED_07045

7. glycerol-3-phosphate acyltransferase (C14:1), EC 2.3.1.15
   2 H+ + Glycerol-3-phosphate + Tetradecenoyl-ACP => ACP + 1-tetradec-7-enoyl-sn-glycerol 3-phosphate  (cytosol)
   Genes: KEEIED_07045

8. GramNegativeBiomass
   0.0332 DNA + 0.6256 Protein + 0.2202 mRNA + 0.00548423 CoM + 0.00548423 5-O-({[(2S)-1-{[(1S)-1-carboxylato-4-{[(1S)-1-carboxylato-4-{[(1S)-1,3-dicarboxylatopropyl]amino}-4-oxobutyl]amino}-4-oxobutyl]amino}-1-oxopropan-2-yl]oxy}phosphinato)-1-deoxy-1-(8-hydroxy-2,4-dioxo-2H-pyrimido[4,5-b]quinolin-3-id-10(4H)-yl)-D-ribitol + 0.00548423 Calomide + 0.00548423 HTP + 0.00548423 Tetrahydrofolate + 0.00548423 Acetyl-CoA + 0.00548423 CoA + 0.00548423 NAD + 0.00548423 NADH + 0.00548423 NADP + 0.00548423 NADPH + 0.00548423 Succinyl-CoA + 0.00548423 methanofuran b + 0.00548423 Putrescine + 0.00548423 Spermidine + 0.00548423 ACP + 0.0106068 2,3-bis-O-geranylgeranyl-sn-glycero-1-phosphoethanolamine + 0.0106068 (2S)-2,3-bis{[(3R,7R,11R)-3,7,11,15-tetramethylhexadecyl]oxy}propyl (1S,2R,3S,4S,5R,6R)-2,3,4,6-tetrahydroxy-5-(phosphonatooxy)cyclohexyl phosphate + 0.0106068 2,3-O-diphytanyl-sn-glycero-1-phospho-myo-inositol + 0.0106068 2,3-O-phytanyl-sn-glycero-1-phosphoethanolamine + 0.0106068 (2S,8S,12E,16E,20E)-2-azaniumyl-13,17,21,25-tetramethyl-5-oxido-8-{[(2E,6E,10E)-3,7,11,15-tetramethylhexadeca-2,6,10,14-tetraen-1-yl]oxy}-4,6,10-trioxa-5-phosphahexacosa-12,16,20,24-tetraen-1-oate 5-oxide + 0.0106068 (2S,8S,13R,17R,21R)-2-azaniumyl-13,17,21,25-tetramethyl-5-oxido-8-{[(3R,7R,11R)-3,7,11,15-tetramethylhexadecyl]oxy}-4,6,10-trioxa-5-phosphahexacosan-1-oate 5-oxide + 0.00432681 UDP-glucose + 0.00432681 UDP-galactose + 0.00432681 UDP-N-acetyl-D-galactosamine + 0.00432681 UDPglucuronate + 40 ATP + 40 H2O => 0.00548423 Dimethylbenzimidazole + 0.00548423 Cobinamide + 39.9945 ADP + 0.00548423 apo-ACP + 39.9945 Phosphate + 40 H+ + Biomass  (cytosol)

9. aminopeptidase, EC 3.4.13.18
   H2O + gly-asp-L <=> Glycine + L-Aspartate  (cytosol)
   Genes: KEEIED_07945 or KEEIED_04735

10. Gly-Phe aminopeptidase, EC 3.4.11.2
   H2O + Gly-Phe <=> Glycine + L-Phenylalanine  (cytosol)
   Genes: KEEIED_07945 or KEEIED_04735

11. aminopeptidase, EC 3.4.13.18
   H2O + L-alanylglycine <=> Glycine + L-Alanine  (cytosol)
   Genes: KEEIED_07945 or KEEIED_04735

12. Gly-Try aminopeptidase, EC 3.4.11.2
   H2O + Gly-Tyr <=> Glycine + L-Tyrosine  (cytosol)
   Genes: KEEIED_07945 or KEEIED_04735

13. aminopeptidase, EC 3.4.13.18
   H2O + Gly-Gln <=> Glycine + L-Glutamine  (cytosol)
   Genes: KEEIED_07945 or KEEIED_04735

14. Gly-Cys aminopeptidase, EC 3.4.11.2
   H2O + Gly-Cys <=> Glycine + L-Cysteine  (cytosol)
   Genes: KEEIED_07945 or KEEIED_04735

15. methionyl aminopeptidase
   H2O + gly-glu-L <=> L-Glutamate + Glycine  (cytosol)
   Genes: KEEIED_07945 or KEEIED_04735

16. 10-Formyltetrahydrofolate:L-glutamate ligase (ADP-forming), EC 6.3.2.12, 6.3.2.17
   ATP + L-Glutamate + 10-Formyltetrahydrofolate => ADP + Phosphate + H+ + 10-Formyl-THF-L-glutamate  (cytosol)
   Genes: KEEIED_02115 and KEEIED_02115

17. Protein synthesis (B. subtilis)
   0.760143 L-Alanine + 27.7021 H2O + 35.617 ATP + 0.437749 L-Arginine + 0.356744 L-Asparagine + 0.356744 L-Aspartate + 0.135503 L-Cysteine + 0.38947 L-Glutamine + 0.38947 L-Glutamate + 0.9066 Glycine + 0.140237 L-Histidine + 0.429905 L-Isoleucine + 0.666697 L-Leucine + 0.507799 L-Lysine + 0.227461 L-Methionine + 0.274117 L-Phenylalanine + 0.327128 L-Proline + 0.319284 L-Serine + 0.375405 L-Threonine + 0.0841142 L-Tryptophan + 0.204066 L-Tyrosine + 0.626262 L-Valine => Protein + 35.617 ADP + 35.617 Phosphate + 35.617 H+  (cytosol)
   Genes: KEEIED_03505 and KEEIED_08260 and KEEIED_09805 and KEEIED_09810 and KEEIED_02110 and KEEIED_09845 and KEEIED_09840 and KEEIED_09880 and KEEIED_03765 and KEEIED_04360 and KEEIED_07235 and KEEIED_09000 and KEEIED_03805 and KEEIED_09875 and KEEIED_09920 and KEEIED_09870 and KEEIED_09835 and KEEIED_02500 and KEEIED_09895 and KEEIED_08990 and KEEIED_01375 and KEEIED_08995 and KEEIED_00700 and KEEIED_03515 and KEEIED_04700 and KEEIED_06440 and KEEIED_09785 and KEEIED_04640 and KEEIED_09850 and KEEIED_00225 and KEEIED_02570 and KEEIED_07580 and KEEIED_02475 and KEEIED_09820 and KEEIED_05125 and KEEIED_09780 and KEEIED_09830 and KEEIED_07000 and KEEIED_09815 and KEEIED_09855 and KEEIED_09825 and KEEIED_09865 and KEEIED_09860 and KEEIED_09900 and KEEIED_08130 and KEEIED_09915 and KEEIED_09890 and KEEIED_09095 and KEEIED_01795 and KEEIED_02220 and KEEIED_04645 and KEEIED_07680 and KEEIED_03345 and KEEIED_03500 and KEEIED_09760 and KEEIED_01630 and KEEIED_09885 and KEEIED_07290 and KEEIED_00210 and (KEEIED_02560 or KEEIED_03800) and KEEIED_01785 and KEEIED_09770 and KEEIED_09925 and KEEIED_01380 and KEEIED_07685 and KEEIED_02575 and KEEIED_09775 and KEEIED_06845 and KEEIED_01385 and KEEIED_02425 and KEEIED_01390 and KEEIED_07080 and KEEIED_01360 and KEEIED_09090 and KEEIED_00200

18. methionyl aminopeptidase
   H2O + ala-L-glu-L <=> L-Glutamate + L-Alanine  (cytosol)
   Genes: KEEIED_07945 or KEEIED_04735

19. gamma-glutamyltranspeptidase family protein, EC 2.3.2.2
   L-Glutamate + H+ + L-3-Cyanoalanine => H2O + CO2 + gamma-Glutamyl-3-aminopropiononitrile  (cytosol)
   Genes: KEEIED_10450

20. methionyl aminopeptidase
   H2O + ala-L-Thr-L <=> L-Alanine + L-Threonine  (cytosol)
   Genes: KEEIED_07945 or KEEIED_04735

21. aminopeptidase, EC 3.4.13.18
   H2O + Ala-Gln <=> L-Alanine + L-Glutamine  (cytosol)
   Genes: KEEIED_04735

22. aminopeptidase, EC 3.4.13.18
   H2O + ala-L-asp-L <=> L-Alanine + L-Aspartate  (cytosol)
   Genes: KEEIED_07945 or KEEIED_04735

23. aminopeptidase, EC 3.4.13.18
   H2O + Ala-His <=> L-Alanine + L-Histidine  (cytosol)
   Genes: KEEIED_07945 or KEEIED_04735

24. methionyl aminopeptidase
   H2O + H+ + met-L-ala-L <=> L-Alanine + L-Methionine  (cytosol)
   Genes: KEEIED_07945 or KEEIED_04735

25. aminopeptidase, EC 3.4.13.18
   H2O + Gly-Met <=> Glycine + L-Methionine  (cytosol)
   Genes: KEEIED_07945 or KEEIED_04735

26. Gly-Leu aminopeptidase, EC 3.4.11.2
   H2O + Gly-Leu <=> Glycine + L-Leucine  (cytosol)
   Genes: KEEIED_07945 or KEEIED_04735

27. methionyl aminopeptidase
   H2O + gly-asn-L <=> Glycine + L-Asparagine  (cytosol)
   Genes: KEEIED_07945 or KEEIED_04735

28. O-Succinyl-L-homoserine succinate-lyase (adding cysteine), EC 2.5.1.48
   Succinate + H+ + Cystathionine <=> L-Cysteine + O-Succinyl-L-homoserine  (cytosol)
   Genes: KEEIED_05235 or KEEIED_09005

29. 7-mercaptoheptanoate synthase
   7-oxoheptanoic acid + NADH + H+ + L-Cysteine => 7-mercaptoheptanoic acid + NAD + L-Serine  (cytosol)

30. isohexadecanoyl-CDPdiacylglycerol-serine O-phosphatidyltransferase, EC 2.7.8.8
   L-Serine + CDP-1,2-diisohexadecanoylglycerol => CMP + 2 H+ + Diisohexadecanoylphosphatidylserine  (cytosol)
   Genes: KEEIED_04060

31. isohexadecanoyl-phosphatidylserine decarboxylase, EC 4.1.1.65
   2 H+ + Diisohexadecanoylphosphatidylserine => CO2 + Diisohexadecanoylphosphatidylethanolamine  (cytosol)
   Genes: KEEIED_04055

32. isotetradecanoyl-CDPdiacylglycerol-serine O-phosphatidyltransferase, EC 2.7.8.8
   L-Serine + CDP-1,2-diisotetradecanoylglycerol => CMP + 2 H+ + Diisotetradecanoylphosphatidylserine  (cytosol)
   Genes: KEEIED_04060

33. isotetradecanoyl-phosphatidylserine decarboxylase, EC 4.1.1.65
   2 H+ + Diisotetradecanoylphosphatidylserine => CO2 + Diisotetradecanoylphosphatidylethanolamine  (cytosol)
   Genes: KEEIED_04055

34. Phosphatidylserine syntase (n-C14:0), EC 2.7.8.8
   L-Serine + CDP-1,2-ditetradecanoylglycerol => CMP + 2 H+ + phosphatidylserine ditetradecanoyl  (cytosol)
   Genes: KEEIED_04060

35. Phosphatidylserine decarboxylase (n-C14:0), EC 4.1.1.65
   2 H+ + phosphatidylserine ditetradecanoyl => CO2 + phosphatidylethanolamine ditetradecanoyl  (cytosol)
   Genes: KEEIED_04055

36. Phosphatidylserine syntase (n-C16:1), EC 2.7.8.8
   L-Serine + CDP-1,2-dihexadec-9-enoylglycerol => CMP + 2 H+ + phosphatidylserine dihexadec-9-enoyl  (cytosol)
   Genes: KEEIED_04060

37. Phosphatidylserine decarboxylase (n-C16:1), EC 4.1.1.65
   2 H+ + phosphatidylserine dihexadec-9-enoyl => CO2 + phosphatidylethanolamine dihexadec-9enoyl  (cytosol)
   Genes: KEEIED_04055

38. anteisopentadecanoyl-CDPdiacylglycerol-serine O-phosphatidyltransferase, EC 2.7.8.8
   L-Serine + CDP-1,2-dianteisopentadecanoylglycerol => CMP + 2 H+ + Dianteisopentadecanoylphosphatidylserine  (cytosol)
   Genes: KEEIED_04060

39. anteisopentadecanoyl-phosphatidylserine decarboxylase, EC 4.1.1.65
   2 H+ + Dianteisopentadecanoylphosphatidylserine => CO2 + Dianteisopentadecanoylphosphatidylethanolamine  (cytosol)
   Genes: KEEIED_04055

40. anteisoheptadecanoyl-CDPdiacylglycerol-serine O-phosphatidyltransferase, EC 2.7.8.8
   L-Serine + CDP-1,2-dianteisoheptadecanoylglycerol => CMP + 2 H+ + Dianteisoheptadecanoylphosphatidylserine  (cytosol)
   Genes: KEEIED_04060

41. anteisoheptadecanoyl-phosphatidylserine decarboxylase, EC 4.1.1.65
   2 H+ + Dianteisoheptadecanoylphosphatidylserine => CO2 + Dianteisoheptadecanoylphosphatidylethanolamine  (cytosol)
   Genes: KEEIED_04055

42. Phosphatidylserine syntase (n-C18:0), EC 2.7.8.8
   L-Serine + CDP-1,2-dioctadecanoylglycerol => CMP + 2 H+ + phosphatidylserine dioctadecanoyl  (cytosol)
   Genes: KEEIED_04060

43. Phosphatidylserine decarboxylase (n-C18:0), EC 4.1.1.65
   2 H+ + phosphatidylserine dioctadecanoyl => CO2 + phosphatidylethanolamine dioctadecanoyl  (cytosol)
   Genes: KEEIED_04055

44. Phosphatidylserine syntase (n-C12:0), EC 2.7.8.8
   L-Serine + CDP-1,2-didodecanoylglycerol => CMP + 2 H+ + phosphatidylserine didodecanoyl  (cytosol)
   Genes: KEEIED_04060

45. Phosphatidylserine decarboxylase (n-C12:0), EC 4.1.1.65
   2 H+ + phosphatidylserine didodecanoyl => CO2 + phosphatidylethanolamine didodecanoyl  (cytosol)
   Genes: KEEIED_04055

46. isopentadecanoyl-CDPdiacylglycerol-serine O-phosphatidyltransferase, EC 2.7.8.8
   L-Serine + CDP-1,2-diisopentadecanoylglycerol => CMP + 2 H+ + Diisopentadecanoylphosphatidylserine  (cytosol)
   Genes: KEEIED_04060

47. isopentadecanoyl-phosphatidylserine decarboxylase, EC 4.1.1.65
   2 H+ + Diisopentadecanoylphosphatidylserine => CO2 + Diisopentadecanoylphosphatidylethanolamine  (cytosol)
   Genes: KEEIED_04055

48. isoheptadecanoyl-CDPdiacylglycerol-serine O-phosphatidyltransferase, EC 2.7.8.8
   L-Serine + CDP-1,2-diisoheptadecanoylglycerol => CMP + 2 H+ + Diisoheptadecanoylphosphatidylserine  (cytosol)
   Genes: KEEIED_04060

49. isoheptadecanoyl-phosphatidylserine decarboxylase, EC 4.1.1.65
   2 H+ + Diisoheptadecanoylphosphatidylserine => CO2 + Diisoheptadecanoylphosphatidylethanolamine  (cytosol)
   Genes: KEEIED_04055

50. Phosphatidylserine syntase (n-C18:1), EC 2.7.8.8
   L-Serine + CDP-1,2-dioctadec-11-enoylglycerol => CMP + 2 H+ + phosphatidylserine dioctadec-11-enoyl  (cytosol)
   Genes: KEEIED_04060

51. Phosphatidylserine decarboxylase (n-C18:1), EC 4.1.1.65
   2 H+ + phosphatidylserine dioctadec-11-enoyl => CO2 + phosphatidylethanolamine dioctadec-11-enoyl  (cytosol)
   Genes: KEEIED_04055

52. Phosphatidylserine syntase (n-C14:1), EC 2.7.8.8
   L-Serine + CDP-1,2-ditetradec-7-enoylglycerol => CMP + 2 H+ + phosphatidylserine ditetradec-7-enoyl  (cytosol)
   Genes: KEEIED_04060

53. Phosphatidylserine decarboxylase (n-C14:1), EC 4.1.1.65
   2 H+ + phosphatidylserine ditetradec-7-enoyl => CO2 + phosphatidylethanolamine ditetradec-7-enoyl  (cytosol)
   Genes: KEEIED_04055

54. Phosphatidylserine syntase (n-C16:0), EC 2.7.8.8
   L-Serine + CDP-1,2-dihexadecanoylglycerol => CMP + 2 H+ + phosphatidylserine dihexadecanoyl  (cytosol)
   Genes: KEEIED_04060

55. Phosphatidylserine decarboxylase (n-C16:0), EC 4.1.1.65
   2 H+ + phosphatidylserine dihexadecanoyl => CO2 + phosphatidylethanolamine dihexadecanoyl  (cytosol)
   Genes: KEEIED_04055

56. 1-tetradecanoyl-sn-glycerol 3-phosphate O-acyltransferase (n-C14:0), EC 2.3.1.51
   H+ + Myristoyl-ACP + 1-tetradecanoyl-sn-glycerol 3-phosphate => ACP + 1,2-ditetradecanoyl-sn-glycerol 3-phosphate  (cytosol)
   Genes: KEEIED_06300

57. CDP-diacylglycerol synthetase (n-C14:0), EC 2.7.7.41
   CTP + 1,2-ditetradecanoyl-sn-glycerol 3-phosphate => PPi + H+ + CDP-1,2-ditetradecanoylglycerol  (cytosol)
   Genes: KEEIED_06970

58. Methyltransferase, EC 2.1.1.-
   S-Adenosyl-L-methionine + Tetrahydropteroyltri-L-glutamate => S-Adenosyl-homocysteine + H+ + 5-Methyltetrahydropteroyltri-L-glutamate  (cytosol)
   Genes: KEEIED_07835

59. diacylglycerol kinase (n-C14:1), EC 2.7.1.107
   ATP + 1,2-Diacyl-sn-glycerol ditetradec-7-enoyl => ADP + 1,2-ditetradec-7-enoyl-sn-glycerol 3-phosphate  (cytosol)
   Genes: KEEIED_08775

60. CDP-diacylglycerol synthetase (n-C14:1), EC 2.7.7.41
   CTP + 1,2-ditetradec-7-enoyl-sn-glycerol 3-phosphate => PPi + H+ + CDP-1,2-ditetradec-7-enoylglycerol  (cytosol)
   Genes: KEEIED_06970

61. anteisoheptadecanoyl-Diacylglycerol kinase, EC 2.7.1.107
   ATP + 1,2-Dianteisoheptadecanoyl-sn-glycerol <=> ADP + 1,2-dianteisoheptadecanoyl-sn-glycerol 3-phosphate  (cytosol)
   Genes: KEEIED_08775

62. anteisoheptadecanoyl-phosphatidate cytidylyltransferase, EC 2.7.7.41
   CTP + 1,2-dianteisoheptadecanoyl-sn-glycerol 3-phosphate => PPi + H+ + CDP-1,2-dianteisoheptadecanoylglycerol  (cytosol)
   Genes: KEEIED_06970

63. biotin-carboxyl-carrier-protein:carbon-dioxide ligase (ADP-forming), EC 6.3.4.14
   ATP + H2CO3 + Holo-[carboxylase] => ADP + Phosphate + H+ + Carboxybiotin-carboxyl-carrier protein  (cytosol)
   Genes: KEEIED_08115

64. 13-methyl-3-oxo-tetra-decanoyl-ACP:NADP+ oxidoreductase, EC 1.1.1.0
   NADPH + H+ + 13-methyl-3-oxo-tetra-decanoyl-ACP <=> NADP + 13-methyl-3-hydroxy-tetra-decanoyl-ACP  (cytosol)
   Genes: KEEIED_07050

65. ATP:L-selenomethione S-adenosyltransferase, EC 2.5.1.6
   H2O + ATP + Selenomethionine => Phosphate + PPi + H+ + Se-Adenosylselenomethionine  (cytosol)
   Genes: KEEIED_01615

66. 8-methyl-3-oxo-nonanoyl-ACP:NADP+ oxidoreductase, EC 1.1.1.0
   NADPH + H+ + 8-methyl-3-oxo-nonanoyl-ACP <=> NADP + 8-methyl-3-hydroxy-nonanoyl-ACP  (cytosol)
   Genes: KEEIED_07050

67. NAD kinase (dTTP), EC 2.7.1.23
   NAD + TTP => NADP + H+ + dTDP  (cytosol)
   Genes: KEEIED_04485

68. palmitoyl-lipoteichoic acid synthesis (n=24), linked, N-acetylglucosamine substituted, EC 2.7.8.-
   24 UDP-N-acetylglucosamine + Palmitoyllipoteichoic acid (n=24), linked, unsubstituted <=> 24 UDP + Palmitoyllipoteichoic acid (n=24), linked, N-acetyl-D-glucosamine  (cytosol)
   Genes: KEEIED_08750

69. methionyl aminopeptidase
   H2O + gly-pro-L => Glycine + L-Proline  (cytosol)
   Genes: KEEIED_07945 or KEEIED_04735

70. (S)-2-methylbutanoyl-CoA:oxygen 2,3-oxidoreductase, EC 1.3.99.2
   O2 + 2 2-Methylbutyryl-CoA => 2 H2O + 2 Tiglyl-CoA  (cytosol)
   Genes: KEEIED_07490 or KEEIED_08055

71. FACOAL150(anteiso), EC 6.2.1.3
   ATP + CoA + fa4 => PPi + AMP + fa4coa  (cytosol)
   Genes: KEEIED_01970 or KEEIED_04365

72. N-Acetyl-D-glucosamine(anhydrous)N-Acetylmuramyl-tetrapeptide beta -1,4-N-acetylglucosaminidase
   H2O + N-Acetyl-D-glucosamine(anhydrous)N-Acetylmuramyl-tetrapeptide <=> N-Acetyl-D-glucosamine + 1,6-anhydrous-N-Acetylmuramyl-tetrapeptide  (cytosol)
   Genes: KEEIED_07475

73. anhydrous-N-Acetylmuramyl-tetrapeptide amidase
   H2O + 1,6-anhydrous-N-Acetylmuramyl-tetrapeptide <=> L-alanine-D-glutamate-meso-2,6-diaminoheptanedioate-D-alanine + 1,6-anhydrous-N-Acetylmuramate  (cytosol)
   Genes: KEEIED_04605 or KEEIED_05760 or KEEIED_06245 or KEEIED_08280 or KEEIED_08460

74. N-Acetyl-D-glucosamine(anhydrous)N-Acetylmuramyl-tetrapeptide amidase
   H2O + N-Acetyl-D-glucosamine(anhydrous)N-Acetylmuramyl-tetrapeptide <=> L-alanine-D-glutamate-meso-2,6-diaminoheptanedioate-D-alanine + N-Acetyl-D-glucosamine(anhydrous)N-Acetylmuramic acid  (cytosol)
   Genes: KEEIED_04605 or KEEIED_05760 or KEEIED_06245 or KEEIED_08280 or KEEIED_08460

75. N-Acetyl-D-glucosamine(anhydrous)N-Acetylmuramyl-tripeptide amidase
   H2O + N-Acetyl-D-glucosamine(anhydrous)N-Acetylmuramyl-tripeptide <=> L-alanine-D-glutamate-meso-2,6-diaminoheptanedioate + N-Acetyl-D-glucosamine(anhydrous)N-Acetylmuramic acid  (cytosol)
   Genes: KEEIED_04605 or KEEIED_05760 or KEEIED_06245 or KEEIED_08280 or KEEIED_08460

76. anhydrous-N-Acetylmuramyl-tripeptide amidase
   H2O + 1,6-anhydrous-N-Acetylmuramyl-tripeptide <=> L-alanine-D-glutamate-meso-2,6-diaminoheptanedioate + 1,6-anhydrous-N-Acetylmuramate  (cytosol)
   Genes: KEEIED_04605 or KEEIED_05760 or KEEIED_06245 or KEEIED_08280 or KEEIED_08460

77. lactate oxidation, EC 1.1.2.3
   L-Lactate + Ubiquinone-8 => Pyruvate + Ubiquinol-8  (cytosol)
   Genes: KEEIED_03685 or KEEIED_05350 or KEEIED_07600 or KEEIED_07600

78. UTP:pyruvate 2-O-phosphotransferase, EC 2.7.1.40
   Pyruvate + UTP => UDP + Phosphoenolpyruvate + H+  (cytosol)
   Genes: KEEIED_01745 or KEEIED_02945

79. CTP:pyruvate 2-O-phosphotransferase, EC 2.7.1.40
   Pyruvate + CTP => Phosphoenolpyruvate + H+ + CDP  (cytosol)
   Genes: KEEIED_01745 or KEEIED_02945

80. ribonucleoside-diphosphate reductase (CDP) (glutaredoxin)
   CDP + glutaredoxin (reduced) => H2O + dCDP + glutaredoxin (oxidized)  (cytosol)

81. phosphoadenylyl-sulfate reductase (glutaredoxin), EC 1.8.4.8
   Adenosine 3-5-bisphosphate + H+ + Sulfite + glutaredoxin (oxidized) => 3-phosphoadenylylsulfate + glutaredoxin (reduced)  (cytosol)

82. ribonucleoside-diphosphate reductase (ADP) (glutaredoxin)
   glutaredoxin (reduced) + ADP => glutaredoxin (oxidized) + H2O + dADP  (cytosol)

83. guanylate kinase (GMP:dATP)
   H+ + dATP + GMP <=> GDP + dADP  (cytosol)
   Genes: KEEIED_07200

84. isopentadecanoyl-Diacylglycerol kinase, EC 2.7.1.107
   ATP + 1,2-Diisopentadecanoyl-sn-glycerol <=> ADP + 1,2-diisopentadecanoyl-sn-glycerol 3-phosphate  (cytosol)
   Genes: KEEIED_08775

85. isopentadecanoyl-phosphatidate cytidylyltransferase, EC 2.7.7.41
   CTP + 1,2-diisopentadecanoyl-sn-glycerol 3-phosphate => PPi + H+ + CDP-1,2-diisopentadecanoylglycerol  (cytosol)
   Genes: KEEIED_06970

86. anteisopentadecanoyl-lipoteichoic acid synthesis (n=24), linked, N-acetylglucosamine substituted, EC 2.7.8.-
   24 UDP-N-acetylglucosamine + Anteisopentadecanoyllipoteichoic acid (n=24), linked, unsubstituted <=> 24 UDP + Anteisopentadecanoyllipoteichoic acid (n=24), linked, N-acetyl-D-glucosamine  (cytosol)
   Genes: KEEIED_08750

87. diacylglycerol kinase (n-C18:1), EC 2.7.1.107
   ATP + 1,2-Diacyl-sn-glycerol dioctadec-11-enoyl <=> ADP + 1,2-dioctadec-11-enoyl-sn-glycerol 3-phosphate  (cytosol)
   Genes: KEEIED_08775

88. CDP-diacylglycerol synthetase (n-C18:1), EC 2.7.7.41
   CTP + 1,2-dioctadec-11-enoyl-sn-glycerol 3-phosphate => PPi + H+ + CDP-1,2-dioctadec-11-enoylglycerol  (cytosol)
   Genes: KEEIED_06970

89. diacylglycerol kinase (n-C16:0), EC 2.7.1.107
   ATP + 1,2-Diacyl-sn-glycerol dihexadecanoyl => ADP + 1,2-dihexadecanoyl-sn-glycerol 3-phosphate  (cytosol)
   Genes: KEEIED_08775

90. CDP-diacylglycerol synthetase (n-C16:0), EC 2.7.7.41
   CTP + 1,2-dihexadecanoyl-sn-glycerol 3-phosphate => PPi + H+ + CDP-1,2-dihexadecanoylglycerol  (cytosol)
   Genes: KEEIED_06970

91. 4-methyl-3-oxo-pentanoyl-ACP:NADP+ oxidoreductase, EC 1.1.1.0
   NADPH + H+ + 4-methyl-3-oxo-pentanoyl-ACP <=> NADP + 4-methyl-3-hydroxy-pentanoyl-ACP  (cytosol)
   Genes: KEEIED_07050

92. 10-methyl-3-oxo-undecanoyl-ACP:NADP+ oxidoreductase, EC 1.1.1.0
   NADPH + H+ + 10-methyl-3-oxo-undecanoyl-ACP <=> NADP + 10-methyl-3-hydroxy-undecanoyl-ACP  (cytosol)
   Genes: KEEIED_07050

93. 5-methyl-3-oxo-hexanoyl-ACP:NADP+ oxidoreductase, EC 1.1.1.0
   NADPH + H+ + 5-methyl-3-oxo-hexanoyl-ACP <=> NADP + 5-methyl-3-hydroxy-hexanoyl-ACP  (cytosol)
   Genes: KEEIED_07050

94. 5-methyl-3-hydroxy-hexanoyl-ACP hydro-lyase, EC 4.2.1.0
   5-methyl-3-hydroxy-hexanoyl-ACP <=> H2O + 5-methyl-trans-hex-2-enoyl-ACP  (cytosol)
   Genes: KEEIED_08605

95. acyl-CoA dehydrogenase (octanoyl-CoA)
   NADH + H+ + (2E)-Octenoyl-CoA => NAD + Octanoyl-CoA  (cytosol)
   Genes: KEEIED_07490 or KEEIED_08055

96. 3-hydroxyacyl-[acyl-carrier-protein] dehydratase (n-C12:1), EC 4.2.1.61
   (R)-3-hydroxy-cis-dodec-5-enoyl-[acyl-carrier protein] <=> H2O + trans-3-cis-5-dodecenoyl-[acyl-carrier protein]  (cytosol)
   Genes: KEEIED_08605

97. 7-methyl-3-oxo-octanoyl-ACP:NADP+ oxidoreductase, EC 1.1.1.0
   NADPH + H+ + 7-methyl-3-oxo-octanoyl-ACP <=> NADP + 7-methyl-3-hydroxy-octanoyl-ACP  (cytosol)
   Genes: KEEIED_07050